1673717.0 (lanl/friendlyNets), a genome-scale metabolic model of Anaeromassilibacillus senegalensis: subsystems with one or two reactions
The model file names no subsystems; reactions are grouped by the subsystem or pathway that their identifiers have in BiGG, VMH, KEGG or MetaCyc, so a group may be only a fragment of its pathway.

- H2O + Isochorismate -> Pyruvate + 2,3-Dihydroxy-2,3-dihydrobenzoate in the cytosol. Isochorismate pyruvate-hydrolase (EC 3.3.2.1), encoded by WP_050699187.1 or WP_050696835.1.
Subsystem: Biosynthesis of siderophore group nonribosomal peptides

- NADP + (S)-3-Hydroxybutyryl-CoA <-> NADPH + Acetoacetyl-CoA + H+ in the cytosol. (S)-3-Hydroxybutanoyl-CoA:NADP+ oxidoreductase (EC 1.1.1.157), encoded by WP_050698234.1.
- 4-Carboxymuconolactone + H+ -> 3-oxoadipate-enol-lactone + CO2 in the cytosol. 4-Carboxymuconolactone carboxy-lyase (EC 4.1.1.44), encoded by WP_050699453.1 or WP_050696810.1.
Subsystem: Benzoate degradation

- L-Lysine + H+ -> CO2 + Cadaverine in the cytosol. L-lysine carboxy-lyase (cadaverine-forming) (EC 4.1.1.18), encoded by WP_050699352.1.
- 2-Oxo-6-aminocaproate -> delta1-Piperideine-2-carboxylate + H2O + H+ in the cytosol. 6-Amino-2-oxohexanoate cyclation, no gene assigned.
Subsystem: Lysine degradation

- S-Ribosylhomocysteine -> Homocysteine + 4-5-dihydroxy-2-3-pentanedione in the cytosol. S-ribosylhomocysteine lyase (EC 4.4.1.21), encoded by WP_050698096.1.
Subsystem: S-adenosyl-L-methionine cycle I

- H2O + PPi -> 2 Phosphate + H+ in the cytosol. diphosphate phosphohydrolase (EC 3.6.1.1), encoded by WP_050698307.1.
Subsystem: (aminomethyl)phosphonate degradation

- ATP + Acetate <-> Acetylphosphate + ADP in the cytosol. ATP:acetate phosphotransferase (EC 2.7.2.1, 2.7.2.15), encoded by WP_050698412.1.
Subsystem: Taurine and hypotaurine metabolism

- Acetaldehyde + NAD + CoA <-> NADH + Acetyl-CoA + H+ in the cytosol. acetaldehyde:NAD+ oxidoreductase (CoA-acetylating) (EC 1.2.1.10), encoded by WP_050699461.1 or WP_050699461.1 or WP_050699178.1.
- 2-Oxoglutarate + L-Phenylalanine <-> L-Glutamate + Phenylpyruvate in the cytosol. L-Phenylalanine:2-oxoglutarate aminotransferase (EC 2.6.1.1, 2.6.1.5, 2.6.1.57), encoded by WP_050697458.1 or WP_050698401.1 or WP_050697240.1 or WP_050698295.1.
Subsystem: Phenylalanine metabolism

- 2 Acetyl-CoA <-> CoA + Acetoacetyl-CoA in the cytosol. Acetyl-CoA:acetyl-CoA C-acetyltransferase (EC 2.3.1.9), encoded by WP_050698236.1 or WP_050698236.1.
Subsystem: Fatty Acid Degradation

- L-Aspartate4-semialdehyde + Pyruvate -> Dihydrodipicolinate + 2 H2O + H+ in the cytosol. L-Aspartate-4-semialdehyde hydro-lyase (adding pyruvate and cyclizing) (EC 4.2.1.52), encoded by WP_050698132.1.
Subsystem: L-lysine biosynthesis I

- Riboflavin + ATP -> FMN + ADP + H+ in the cytosol. ATP:riboflavin 5'-phosphotransferase (EC 2.7.1.26), encoded by WP_050699388.1.
- ATP + FMN -> FAD + PPi in the cytosol. ATP:FMN adenylyltransferase (EC 2.7.7.2), encoded by WP_050699388.1.
Subsystem: Riboflavin metabolism

- Sedoheptulose 1,7-bisphosphate <-> D-Erythrose4-phosphate + Glycerone-phosphate in the cytosol. Sedoheptulose 1,7-bisphosphate D-glyceraldehyde-3-phosphate-lyase (EC 4.1.2.-, 4.1.2.13), encoded by WP_050697057.1.
- D-fructose-6-phosphate + Glyceraldehyde3-phosphate <-> D-Xylulose5-phosphate + D-Erythrose4-phosphate in the cytosol. D-Fructose 6-phosphate:D-glyceraldehyde-3-phosphate glycolaldehyde transferase (EC 2.2.1.1), encoded by WP_050697796.1 or WP_050697795.1.
Subsystem: Carbon fixation in photosynthetic organisms

- Lipoate + ATP -> Lipoyl-AMP + PPi in the cytosol. ATP:lipoate adenylyltransferase (EC 2.7.7.63), encoded by WP_050698546.1.
- (R)-Lipoic acid + ATP -> PPi + Lipoyl-AMP in the cytosol. ATP:lipoate adenylyltransferase (EC 2.7.7.63), encoded by WP_050698546.1.
Subsystem: Lipoic acid metabolism

- O2 + H2O2 -> 2 O2- + 2 H+ in the cytosol. Superoxide:superoxide oxidoreductase (EC 1.15.1.1), encoded by WP_050698720.1 or WP_050696654.1.
Subsystem: superoxide radicals degradation

- H2O + NAD + NH3 <-> Hydroxylamine + NADH + 2 H+ in the cytosol. ammonia:NAD+ oxidoreductase (EC 1.7.1.10, 1.7.99.1), encoded by WP_195891781.1.
- Carbamate + 2 H+ -> CO2 + NH3 in the cytosol. carbamate hydro-lyase (EC 3.5.1.110, 4.2.1.104), no gene assigned.
Subsystem: Nitrogen metabolism

- Isopentenyldiphosphate + Farnesyldiphosphate -> trans,trans,cis-Geranylgeranyl diphosphate + PPi + H+ in the cytosol. Farnesyl diphosphate:Isopentenyl diphosphate farnesyl cistransferase (EC 2.5.1.-), encoded by WP_074017477.1.
Subsystem: rubber biosynthesis

- Butanal + NADH + H+ <-> n-Butanol + NAD in the cytosol. rxn02527 (EC 1.1.1.-), encoded by WP_050697675.1.
Subsystem: Butanoate metabolism

- Glycerone + Phosphoenolpyruvate <-> Pyruvate + Glycerone-phosphate in the cytosol. Phosphoenolpyruvate:glycerone phosphotransferase (EC 2.7.1.121), encoded by WP_050697527.1.
Subsystem: glycerol degradation V

- Cys-Gly + H2O <-> Glycine + L-Cysteine in the cytosol. L-cysteinylglycine dipeptidase (EC 3.4.11.1, 3.4.11.2, 3.4.11.23), encoded by WP_050698901.1.
- 2 GSH + H2O2 -> Oxidized glutathione + 2 H2O in the cytosol. Glutathione:hydrogen-peroxide oxidoreductase (EC 1.11.1.9), encoded by WP_050697657.1.
Subsystem: Glutathione metabolism

- L-Alanine <-> D-Alanine in the cytosol. alanine racemase (EC 5.1.1.1), encoded by WP_050698856.1 or WP_050698948.1.
- ATP + 2 D-Alanine -> ADP + Phosphate + H+ + Ala-Ala in the cytosol. D-AlanineD-Alanine ligase (ADP-forming) (EC 6.3.2.4), encoded by WP_050697319.1.
Subsystem: D-Alanine metabolism

- Hg + NADP <-> NADPH + H+ + Hg2+ in the cytosol. Hg:NADP+ oxidoreductase (EC 1.16.1.1), encoded by WP_050696990.1.
Subsystem: phenylmercury acetate degradation

- NAD + Glycerol <-> NADH + H+ + D-Glyceraldehyde in the cytosol. Glycerol:NAD+ oxidoreductase (EC 1.1.1.-, 1.1.1.1, 1.1.1.21), encoded by WP_050699461.1 or WP_050699178.1.
- H2O + NAD + D-Glyceraldehyde -> Glycerate + NADH + 2 H+ in the cytosol. D-Glyceraldehyde:NAD+ oxidoreductase (EC 1.2.1.3), encoded by WP_050697456.1.
Subsystem: Glycerolipid metabolism

- beta-Alanine + NADH + 2 H+ <-> 3-Aminopropanal + H2O + NAD in the cytosol. 3-aminopropanal:NAD+ oxidoreductase (EC 1.2.1.-, 1.2.1.19, 1.2.1.3), encoded by WP_050697456.1.
Subsystem: beta-Alanine metabolism

- Decanoate + ATP + ACP -> PPi + AMP + H+ + Decanoyl-ACP in the cytosol. acyl-[acyl-carrier-protein] synthetase  (n-C10:0) (EC 6.2.1.20), encoded by WP_050698929.1.
Subsystem: 9-decynoate biosynthesis

- ATP + Sedoheptulose7-phosphate -> ADP + H+ + Sedoheptulose 1,7-bisphosphate in the cytosol. ATP:Sedoheptulose 7-phosphate 1-phosphotransferase (EC 2.7.1.11), encoded by WP_050697798.1 or WP_050697849.1.
Subsystem: sedoheptulose bisphosphate bypass

- (2R,5Z)-4-methyl-5-[2-(phosphonatooxy)ethylidene]-2,5-dihydro-1,3-thiazole-2-carboxylate + 2 H+ + 4-Amino-2-methyl-5-diphosphomethylpyrimidine -> CO2 + PPi + Thiamine phosphate in the cytosol. thiamin phosphate synthase (EC 2.5.1.3), encoded by WP_050696723.1.
Subsystem: thiamine diphosphate biosynthesis I (E. coli)

- NADPH + S-Adenosyl-L-methionine + L-Tyrosine <-> p-Cresol + Iminoglycine + NADP + L-Methionine + 5'-Deoxyadenosine in the cytosol. rxn42709_c0 (EC 4.1.99.19), encoded by WP_050699120.1.
Subsystem: thiazole biosynthesis I (facultative anaerobic bacteria)

- Adenylated-ThiS-Proteins + PPi -> C-terminal Gly-Gly residue + ATP in the cytosol. ATP:[ThiS] adenylyltransferase (EC 2.7.7.73, 2.7.7.M15), encoded by WP_050699121.1.
Subsystem: thiazole biosynthesis II (aerobic bacteria)

- NAD + CoA + Pyruvate -> NADH + CO2 + Acetyl-CoA in the cytosol. pyruvate:NAD+ 2-oxidoreductase (CoA-acetylating) (EC 1.2.1.-, 1.2.1.M10, 1.2.4.1), encoded by WP_050699441.1.
Subsystem: pyruvate fermentation to acetate and lactate I

- 1-Hydroxy-2-methyl-2-butenyl 4-diphosphate + Oxidized-flavodoxins + H2O <-> Reduced-flavodoxins + 2 H+ + 2-C-methyl-D-erythritol2-4-cyclodiphosphate in the cytosol. rxn43581_c0 (EC 1.17.7.3), encoded by WP_242846306.1.
Subsystem: methylerythritol phosphate pathway I

- 6-deoxy-alpha-L-galactopyranose <-> 6-deoxy-beta-L-galactopyranose in the cytosol. RXN0-5298 (EC 5.1.3.-, 5.1.3.29), encoded by WP_050698184.1.
Subsystem: superpathway of fucose and rhamnose degradation

- Phosphate + Maltotetraose -> Glucose-1-phosphate + Amylotriose in the cytosol. maltodextrin phosphorylase (EC 2.4.1.1), encoded by WP_050696543.1 or WP_050698338.1.
Subsystem: glycogen degradation I

- 2-Amino-3-carboxymuconate semialdehyde -> Quinolinate + H2O in the cytosol. rxn02989, no gene assigned.
Subsystem: Tryptophan metabolism

- H2O2 + 2-Oxo-6-aminocaproate -> 5-Aminopentanoate + H2O + CO2 in the cytosol. RXN-8243, no gene assigned.
Subsystem: L-lysine degradation VII

- UDP-N-acetyl-D-mannosamine + Undecaprenyl diphospho N-acetyl-glucosamine -> N-Acetyl-beta-D-mannosaminyl-1,4-N-acetyl-D- glucosaminyldiphosphoundecaprenol + UDP in the cytosol. UDP-N-acetyl-D-mannosamine:N-acetyl-beta-D-glucosaminyldiphosphoundecaprenol beta-1,4-N-acetylmannosaminyltransferase (EC 2.4.1.187), no gene assigned.
Subsystem: poly(ribitol phosphate) wall teichoic acid biosynthesis I (B. subtilis)

- H2O + Acetyl-CoA + Acetoacetyl-CoA -> HMG-CoA + CoA + H+ in the cytosol. acetyl-CoA:acetoacetyl-CoA C-acetyltransferase (thioester-hydrolysing, carboxymethyl-forming) (EC 2.3.3.10, 4.1.3.5), no gene assigned.
Subsystem: Synthesis and degradation of ketone bodies

- UDP-N-acetylglucosamine + Undecaprenylphosphate -> UMP + Undecaprenyl diphospho N-acetyl-glucosamine in the cytosol. UDP-N-acetyl-D-glucosamine:undecaprenyl-phosphate N-acetyl-D-glucosamine phosphotransferase (EC 2.7.8.33), no gene assigned.
Subsystem: enterobacterial common antigen biosynthesis

- UDP + Trehalose 6-phosphate -> UDP-glucose + D-glucose-6-phosphate in the cytosol. UDPglucose:D-glucose-6-phosphate 1-alpha-D-glucosyltransferase (EC 2.4.1.15), no gene assigned.
Subsystem: trehalose biosynthesis I

- Phosphate + Oxaloacetate -> Phosphoenolpyruvate + H2CO3 in the cytosol. phosphate:oxaloacetate carboxy-lyase (phosphorylating) (EC 4.1.1.31), no gene assigned.
Subsystem: mixed acid fermentation

- 2 an oxidized electron carrier + 3 H2O + H2S2O3 -> 2 A(H2) + 3 H+ + 2 Sulfite in the cytosol. rxn46249_c0, no gene assigned.
- Sulfite + Trithionate + A(H2) -> H2S2O3 + an oxidized electron carrier in the cytosol. R186-RXN, no gene assigned.
Subsystem: dissimilatory sulfate reduction II (to thiosulfate)

- Dehydroalanine -> 2-iminiopropanoate in the cytosol. rxn41492_c0, no gene assigned.
- H2O + 2-iminiopropanoate -> NH3 + Pyruvate in the cytosol. rxn44493_c0, no gene assigned.
Subsystem: L-methionine biosynthesis I

- L-Cysteine -> H+ + H2S + Dehydroalanine in the cytosol. rxn47875_c0, no gene assigned.
Subsystem: L-cysteine degradation II

- S-Sulfanylglutathione + O2 -> (2S)-2-azaniumyl-5-{[(2R)-1-[(carboxylatomethyl)amino]-1-oxo-3-(sulfinatosulfanyl)propan-2-yl]amino}-5-oxopentanoate + H+ in the cytosol. S-sulfanylglutathione:oxygen oxidoreductase, no gene assigned.
- H2O + (2S)-2-azaniumyl-5-{[(2R)-1-[(carboxylatomethyl)amino]-1-oxo-3-(sulfinatosulfanyl)propan-2-yl]amino}-5-oxopentanoate -> GSH + Sulfite in the cytosol. rxn41401_c0, no gene assigned.
Subsystem: sulfide oxidation III (persulfide dioxygenase)

- GSH + S -> S-Sulfanylglutathione in the cytosol. R08677 (EC 1.13.11.18), no gene assigned.
Subsystem: sulfur oxidation II (Fe+3-dependent)

- ADP [cytosol] + Phosphate [cytosol] + 4 H+ [extracellular space] -> H2O [cytosol] + ATP [cytosol] + 3 H+ [cytosol]. coupling factors (F0, F1 and CF1) (EC 3.6.3.14, 7.1.2.2), no gene assigned.
Subsystem: ATP biosynthesis